One subsystem of AGORA2 Salmonella enterica subsp enterica serovar Enteritidis str 561362 1 1, a genome-scale metabolic model of Salmonella enterica subsp enterica serovar Enteritidis str 561362 1 1, version 2.01: 18 reactions and 7 genes.

reaction | equation | compartment | EC | gene rule | PMID
Hydrolysis of L-alanyl-L-aspartate | L-alanyl-L-aspartate + H2O ⇌ L-alanine + L-aspartate | cytosol | 3.4.11.23 | SEEE6211_RS25755 or SEEE6211_RS28010 or SEEE6211_RS32910 or SEEE6211_RS46255 or SEEE6211_RS43595 or SEEE6211_RS32115 or (SEEE6211_RS43595 or SEEE6211_RS40045) | -
Hydrolysis of L-alanyl-L-glutamine | L-alanyl-L-glutamine + H2O ⇌ L-alanine + L-glutamine | cytosol | 3.4.11.23 | SEEE6211_RS25755 or SEEE6211_RS28010 or SEEE6211_RS32910 or SEEE6211_RS46255 or SEEE6211_RS43595 or SEEE6211_RS32115 or (SEEE6211_RS43595 or SEEE6211_RS40045) | -
Hydrolysis of L-alanyl-L-glutamate | L-alanyl-L-glutamate + H2O ⇌ L-alanine + L-glutamate | cytosol | 3.4.11.23 | SEEE6211_RS25755 or SEEE6211_RS28010 or SEEE6211_RS32910 or SEEE6211_RS46255 or SEEE6211_RS43595 or SEEE6211_RS32115 or (SEEE6211_RS43595 or SEEE6211_RS40045) | -
Hydrolysis of L-alanylglycine | L-alanylglycine + H2O ⇌ L-alanine + Glycine | cytosol | 3.4.11.23 | SEEE6211_RS25755 or SEEE6211_RS28010 or SEEE6211_RS32910 or SEEE6211_RS46255 or SEEE6211_RS43595 or SEEE6211_RS32115 or (SEEE6211_RS40045 or SEEE6211_RS43595) | -
Hydrolysis of L-alanyl-L-histidine | L-alanyl-L-histidine + H2O ⇌ L-alanine + L-histidine | cytosol | 3.4.11.23 | SEEE6211_RS25755 or SEEE6211_RS28010 or SEEE6211_RS32910 or SEEE6211_RS46255 or SEEE6211_RS43595 or SEEE6211_RS32115 or (SEEE6211_RS40045 or SEEE6211_RS43595) | -
Hydrolysis of L-alanyl-L-leucine | L-alanyl-L-leucine + H2O ⇌ L-alanine + L-leucine | cytosol | 3.4.11.23 | SEEE6211_RS25755 or SEEE6211_RS28010 or SEEE6211_RS32910 or SEEE6211_RS46255 or SEEE6211_RS43595 or SEEE6211_RS32115 or (SEEE6211_RS43595 or SEEE6211_RS40045) | -
Hydrolysis of L-alanyl-L-threonine | L-alanyl-L-threonine + H2O ⇌ L-alanine + L-threonine | cytosol | 3.4.11.23 | SEEE6211_RS25755 or SEEE6211_RS28010 or SEEE6211_RS32910 or SEEE6211_RS46255 or SEEE6211_RS43595 or SEEE6211_RS32115 or (SEEE6211_RS40045 or SEEE6211_RS43595) | -
Hydrolysis of L-methionyl-L-alanine | H2O + L-methionyl-L-alanine ⇌ L-alanine + L-methionine | cytosol | 3.4.11.23 | SEEE6211_RS25755 or SEEE6211_RS28010 or SEEE6211_RS32910 or SEEE6211_RS46255 or SEEE6211_RS43595 or SEEE6211_RS32115 or (SEEE6211_RS40045 or SEEE6211_RS43595) | -
Hydrolysis of Glycyl-L-methionine | Glycyl-L-methionine + H2O ⇌ Glycine + L-methionine | cytosol | 3.4.11.23 | SEEE6211_RS25755 or SEEE6211_RS28010 or SEEE6211_RS32910 or SEEE6211_RS46255 or SEEE6211_RS43595 or SEEE6211_RS32115 or (SEEE6211_RS43595 or SEEE6211_RS40045) | -
Hydrolysis of Glycyl-L-asparagine | Glycyl-L-asparagine + H2O ⇌ L-asparagine + Glycine | cytosol | 3.4.11.23 | SEEE6211_RS25755 or SEEE6211_RS28010 or SEEE6211_RS32910 or SEEE6211_RS46255 or SEEE6211_RS43595 or SEEE6211_RS32115 or (SEEE6211_RS43595 or SEEE6211_RS40045) | -
Hydrolysis of Glycyl-L-aspartate | Glycyl-L-aspartate + H2O ⇌ L-aspartate + Glycine | cytosol | 3.4.11.23 | SEEE6211_RS25755 or SEEE6211_RS28010 or SEEE6211_RS32910 or SEEE6211_RS46255 or SEEE6211_RS43595 or SEEE6211_RS32115 or (SEEE6211_RS40045 or SEEE6211_RS43595) | -
Hydrolysis of Glycyl-L-glutamine | Glycyl-L-glutamine + H2O ⇌ L-glutamine + Glycine | cytosol | 3.4.11.23 | SEEE6211_RS25755 or SEEE6211_RS28010 or SEEE6211_RS32910 or SEEE6211_RS46255 or SEEE6211_RS43595 or SEEE6211_RS32115 or (SEEE6211_RS40045 or SEEE6211_RS43595) | -
Hydrolysis of Glycyl-L-glutamate | Glycyl-L-glutamate + H2O ⇌ L-glutamate + Glycine | cytosol | 3.4.11.23 | SEEE6211_RS25755 or SEEE6211_RS28010 or SEEE6211_RS32910 or SEEE6211_RS46255 or SEEE6211_RS43595 or SEEE6211_RS32115 or (SEEE6211_RS40045 or SEEE6211_RS43595) | -
Hydrolysis of Glycylleucine | Glycylleucine + H2O ⇌ Glycine + L-leucine | cytosol | 3.4.11.2 | SEEE6211_RS25755 or SEEE6211_RS28010 or SEEE6211_RS32910 or SEEE6211_RS46255 or SEEE6211_RS43595 or SEEE6211_RS32115 or (SEEE6211_RS43595 or SEEE6211_RS40045) | -
Hydrolysis of Glycylphenylalanine | Glycylphenylalanine + H2O ⇌ Glycine + L-phenylalanine | cytosol | 3.4.11.2 | SEEE6211_RS25755 or SEEE6211_RS28010 or SEEE6211_RS32910 or SEEE6211_RS46255 or SEEE6211_RS43595 or SEEE6211_RS32115 or (SEEE6211_RS40045 or SEEE6211_RS43595) | -
Hydrolysis of Prolylglycine | Glycylproline + H2O ⇌ Glycine + L-proline | cytosol | 3.4.13.18 | SEEE6211_RS25755 or SEEE6211_RS28010 or SEEE6211_RS32910 or SEEE6211_RS46255 or SEEE6211_RS43595 or SEEE6211_RS32115 or (SEEE6211_RS43595 or SEEE6211_RS40045) | -
Hydrolysis of Glycyl-L-tyrosine | Glycyl-L-tyrosine + H2O ⇌ Glycine + L-tyrosine | cytosol | 3.4.11.23 | SEEE6211_RS25755 or SEEE6211_RS28010 or SEEE6211_RS32910 or SEEE6211_RS46255 or SEEE6211_RS43595 or SEEE6211_RS32115 or (SEEE6211_RS40045 or SEEE6211_RS43595) | -
Gly-Cys aminopeptidase | Gly-Cys + H2O → L-cysteine + Glycine | cytosol | - | SEEE6211_RS25755 or SEEE6211_RS28010 or SEEE6211_RS32910 or SEEE6211_RS46255 or SEEE6211_RS43595 or SEEE6211_RS32115 or (SEEE6211_RS43595 or SEEE6211_RS40045) | -

Subsystem: Peptide metabolism